One subsystem of AGORA2 Staphylococcus epidermidis NIHLM031, a genome-scale metabolic model of Staphylococcus epidermidis NIHLM031, version 2.01: 3 reactions and 2 genes.

1. 6, 7-Dihydropteridine Reductase, EC 1.5.1.34
   6,7-dihydrobiopterin + H+ + NADH → NAD+ + 5,6,7,8-tetrahydrobiopterin  (cytosol)
   Genes: HMPREF9980_RS05495

2. GTP Cyclohydrolase I, EC 3.5.4.16
   GTP + H2O → 7,8-dihydroneopterin 3-triphosphate(4-) + Formate + H+  (cytosol)
   Genes: 979214.3.1914_2.peg

3. NADPH:6, 7-Dihydropteridine Oxidoreductase Ec:1.5.1.34
   6,7-dihydrobiopterin + H+ + NADPH → NADP+ + 5,6,7,8-tetrahydrobiopterin  (cytosol)
   Genes: HMPREF9980_RS05495

Genes: HMPREF9980_RS05495, 979214.3.1914_2.peg

Subsystem: Tetrahydrobiopterin metabolism